Riboflavin metabolism in Mycobacterium leprae TN
Subsystem of KBase model GCF_000195855.1, a genome-scale metabolic model of Mycobacterium leprae TN. It holds 9 reactions and 5 genes.
The model file names no subsystems; reactions are grouped by the subsystem or pathway that their identifiers have in BiGG, VMH, KEGG or MetaCyc, so a group may be only a fragment of its pathway.

- D-Ribulose5-phosphate → Formate + H+ + 3-4-dihydroxy-2-butanone4-phosphate in the cytosol. D-ribulose 5-phosphate formate-lyase (L-3,4-dihydroxybutan-2-one 4-phosphate-forming) (EC 4.1.99.12), encoded by ML0559.
- 4--1-D-Ribitylamino-5-aminouracil + 3-4-dihydroxy-2-butanone4-phosphate ⇌ 2 H2O + Phosphate + H+ + 6-7-Dimethyl-8--1-D-ribityllumazine in the cytosol. 5-amino-6-(D-ribitylamino)uracil butanedionetransferase (EC 2.5.1.78), encoded by ML0560.
- H+ + 2 6-7-Dimethyl-8--1-D-ribityllumazine → Riboflavin + 4--1-D-Ribitylamino-5-aminouracil in the cytosol. 6,7-Dimethyl-8-(1-D-ribityl)lumazine:6,7-dimethyl-8-(1-D-ribityl)lumazine 2,3-butanediyltransferase (EC 2.5.1.9), encoded by ML0558.
- ATP + Riboflavin ⇌ ADP + FMN + H+ in the cytosol. ATP:riboflavin 5'-phosphotransferase (EC 2.7.1.26), encoded by ML0852.
- ATP + FMN → PPi + FAD in the cytosol. ATP:FMN adenylyltransferase (EC 2.7.7.2), encoded by ML0852.
- 3 H2O + GTP → PPi + Formate + 3 H+ + 2,5-Diamino-6-(5'-phosphoribosylamino)-4-pyrimidineone in the cytosol. GTP 7,8-8,9-dihydrolase (diphosphate-forming) (EC 3.5.4.25), encoded by ML0559.
- H2O + H+ + 2,5-Diamino-6-(5'-phosphoribosylamino)-4-pyrimidineone → NH3 + 5-Amino-6--5-phosphoribosylaminouracil in the cytosol. 2,5-Diamino-6-hydroxy-4-(5-phosphoribosylamino)-pyrimidine 2-aminohydrolase (EC 3.5.4.26), encoded by ML0555.
- NADP + 5-Amino-6--5-phosphoribitylaminouracil ⇌ NADPH + H+ + 5-Amino-6--5-phosphoribosylaminouracil in the cytosol. 5-amino-6-(5-phosphoribitylamino)uracil:NADP+ 1'-oxidoreductase (EC 1.1.1.193), encoded by ML0555.
- H2O + 5-Amino-6--5-phosphoribitylaminouracil → Phosphate + 4--1-D-Ribitylamino-5-aminouracil in the cytosol. pyrimidine phosphatase (EC 3.1.3.-, 3.1.3.104), no gene assigned.

Genes: ML0559, ML0852, ML0560, ML0558, ML0555